# Cysteine and methionine metabolism - Variovorax sp. PAMC 28711
KEGG pathway vaa00270
Organism: Variovorax sp. PAMC 28711 (Prokaryotes > Bacteria > Betaproteobacteria > Variovorax)
Derived from the reference map by orthology, which does not show that the pathway is active here.
Class: Metabolism > Amino acid metabolism

Cysteine biosynthesis, serine => cysteine (module M00021, complete in this genome)
Step 1: L-Serine <=> O-Acetyl-L-serine. L-Serine + Acetyl-CoA <=> O-Acetyl-L-serine + CoA (R00586, EC 2.3.1.30). Catalysed by serine O-acetyltransferase: AX767_02585, AX767_20330.
Step 2: O-Acetyl-L-serine + Hydrogen sulfide => L-Cysteine. O-Acetyl-L-serine + Hydrogen sulfide <=> L-Cysteine + Acetate (R00897, EC 2.5.1.47). Catalysed by cysteine synthase: AX767_07165.

Methionine biosynthesis, aspartate => homoserine => methionine (module M00017, partly present)
Step 1: L-Aspartate => 4-Phospho-L-aspartate. ATP + L-Aspartate <=> ADP + 4-Phospho-L-aspartate (R00480, EC 2.7.2.4). Catalysed by aspartate kinase: AX767_18150.
Step 2: 4-Phospho-L-aspartate => L-Aspartate 4-semialdehyde. L-Aspartate 4-semialdehyde + Orthophosphate + NADP+ <=> 4-Phospho-L-aspartate + NADPH + H+ (R02291, EC 1.2.1.11). Catalysed by aspartate-semialdehyde dehydrogenase: AX767_15220.
Step 3: L-Aspartate 4-semialdehyde <=> L-Homoserine. L-Homoserine + NAD+ <=> L-Aspartate 4-semialdehyde + NADH + H+ (R01773, EC 1.1.1.3). Catalysed by homoserine dehydrogenase: AX767_17015. Alternatively: L-Homoserine + NADP+ <=> L-Aspartate 4-semialdehyde + NADPH + H+ (R01775, EC 1.1.1.3). Catalysed by homoserine dehydrogenase: AX767_17015.
Step 4: L-Homoserine <=> O-Succinyl-L-homoserine. Succinyl-CoA + L-Homoserine <=> CoA + O-Succinyl-L-homoserine (R01777, EC 2.3.1.46). Catalysed by homoserine O-acetyltransferase/O-succinyltransferase: metX (AX767_10620).
Step 5: O-Succinyl-L-homoserine => L-Cystathionine. Reaction R03260. No gene is listed for this step.
Step 6: From the product of step 3: L-Homoserine => O-Phospho-L-homoserine. Reaction R01771. No gene is listed for this step.
Step 7: O-Phospho-L-homoserine => L-Cystathionine. Reaction R13363. No gene is listed for this step.
Step 8: L-Cystathionine => L-Homocysteine. L-Cystathionine + H2O <=> L-Homocysteine + Ammonia + Pyruvate (R01286, EC 4.4.1.13). Catalysed by cysteine-S-conjugate beta-lyase: AX767_00680, AX767_01590.
Step 9: L-Homocysteine => L-Methionine. 5-Methyltetrahydrofolate + L-Homocysteine <=> Tetrahydrofolate + L-Methionine (R00946, EC 2.1.1.13). Catalysed by 5-methyltetrahydrofolate--homocysteine methyltransferase: AX767_09915. Alternatively: 5-Methyltetrahydropteroyltri-L-glutamate + L-Homocysteine <=> Tetrahydropteroyltri-L-glutamate + L-Methionine (R04405, EC 2.1.1.14). Catalysed by 5-methyltetrahydropteroyltriglutamate--homocysteine methyltransferase: AX767_17350.

Methionine degradation (module M00035, partly present)
Step 1: L-Methionine => S-Adenosyl-L-methionine. Orthophosphate + Diphosphate + S-Adenosyl-L-methionine <=> ATP + L-Methionine + H2O (R00177, EC 2.5.1.6). Catalysed by S-adenosylmethionine synthetase: AX767_05705.
Step 2: S-Adenosyl-L-methionine => S-Adenosyl-L-homocysteine. Reaction R04858. No gene is listed for this step.
Step 3: S-Adenosyl-L-homocysteine => L-Homocysteine. S-Adenosyl-L-homocysteine + H2O <=> Adenosine + L-Homocysteine (R00192, EC 3.13.2.1). Catalysed by adenosylhomocysteinase: AX767_13445.
Step 4: L-Serine + L-Homocysteine => L-Cystathionine. Reaction R01290. No gene is listed for this step.

Further reactions
- S-Adenosyl-L-methionine => S-Adenosylmethioninamine. S-Adenosyl-L-methionine + H+ <=> S-Adenosylmethioninamine + CO2 (R00178, EC 4.1.1.50). Catalysed by S-adenosylmethionine decarboxylase: AX767_10760.
- S-Adenosylmethioninamine => 5'-Methylthioadenosine. S-Adenosylmethioninamine + Putrescine <=> 5'-Methylthioadenosine + Spermidine (R01920, EC 2.5.1.16). Catalysed by spermidine synthase: AX767_10730.
- 5'-Methylthioadenosine => 5-Methylthio-D-ribose. 5'-Methylthioadenosine + H2O <=> Adenine + 5-Methylthio-D-ribose (R01401, EC 3.2.2.9). Catalysed by adenosylhomocysteine nucleosidase: AX767_11755.
- 5'-Methylthioadenosine => S-Methyl-5-thio-D-ribose 1-phosphate. 5'-Methylthioadenosine + Orthophosphate <=> Adenine + S-Methyl-5-thio-D-ribose 1-phosphate (R01402, EC 2.4.2.28). Catalysed by purine-nucleoside/S-methyl-5'-thioadenosine phosphorylase / adenosine deaminase: AX767_01130.
- 4-Methylthio-2-oxobutanoic acid => L-Methionine. 4-Methylthio-2-oxobutanoic acid + L-Glutamate <=> L-Methionine + 2-Oxoglutarate (R07396, EC 2.6.1.57). Catalysed by aromatic-amino-acid transaminase: AX767_00995.
- S-Adenosyl-L-homocysteine => S-Ribosyl-L-homocysteine. S-Adenosyl-L-homocysteine + H2O <=> S-Ribosyl-L-homocysteine + Adenine (R00194, EC 3.2.2.9). Catalysed by adenosylhomocysteine nucleosidase: AX767_11755.
- Methanethiol => L-Methionine. O-Acetyl-L-homoserine + Methanethiol <=> L-Methionine + Acetate (R00651, EC 2.5.1.49). Catalysed by O-acetylhomoserine (thiol)-lyase: AX767_16190.
- S-Adenosyl-L-methionine => N-Acyl-L-homoserine lactone + 5'-Methylthioadenosine. Acyl-[acyl-carrier protein] + S-Adenosyl-L-methionine <=> Acyl-carrier protein + 5'-Methylthioadenosine + N-Acyl-L-homoserine lactone (R08940, EC 2.3.1.184). Catalysed by acyl homoserine lactone synthase: AX767_02565.
- L-Homoserine => O-Acetyl-L-homoserine. Acetyl-CoA + L-Homoserine <=> CoA + O-Acetyl-L-homoserine (R01776, EC 2.3.1.31). Catalysed by homoserine O-acetyltransferase/O-succinyltransferase: metX.
- O-Acetyl-L-homoserine => L-Homocysteine. O-Acetyl-L-homoserine + Hydrogen sulfide <=> L-Homocysteine + Acetate (R01287, EC 2.5.1.49). Catalysed by O-acetylhomoserine (thiol)-lyase: AX767_16190.
- O-Acetyl-L-homoserine => L-Homocysteine. O-Acetyl-L-homoserine + Thiosulfate + Thioredoxin + H+ <=> L-Homocysteine + Sulfite + Thioredoxin disulfide + Acetate (R02026). Catalysed by O-acetylhomoserine (thiol)-lyase: AX767_16190.
- 2-Oxobutanoate <=> (S)-2-Aminobutanoate. (S)-2-Aminobutanoate + 2-Oxoglutarate <=> 2-Oxobutanoate + L-Glutamate (R10991, EC 2.6.1.42). Catalysed by branched-chain amino acid aminotransferase: AX767_09400.
- (S)-2-Aminobutanoate => gamma-L-Glutamyl-L-2-aminobutyrate. ATP + L-Glutamate + (S)-2-Aminobutanoate <=> ADP + Orthophosphate + gamma-L-Glutamyl-L-2-aminobutyrate (R10993, EC 6.3.2.2). Catalysed by glutamate---cysteine ligase: AX767_02820, AX767_11905.
- gamma-L-Glutamyl-L-2-aminobutyrate => Ophthalmate. ATP + gamma-L-Glutamyl-L-2-aminobutyrate + Glycine <=> ADP + Orthophosphate + Ophthalmate (R10994, EC 6.3.2.3). Catalysed by glutathione synthase: AX767_11930.
- O-Succinyl-L-homoserine => L-Homocysteine. O-Succinyl-L-homoserine + Hydrogen sulfide <=> L-Homocysteine + Succinate (R01288, EC 2.5.1.-). Catalysed by O-succinylhomoserine sulfhydrylase: AX767_03880.
- L-Cysteine <=> Pyruvate. L-Cysteine + H2O <=> Hydrogen sulfide + Pyruvate + Ammonia (R00782, EC 4.4.1.13). Catalysed by cysteine-S-conjugate beta-lyase: AX767_00680, AX767_01590.
- Mercaptopyruvate => Pyruvate. Mercaptopyruvate + Thioredoxin <=> Hydrogen sulfide + Pyruvate + Thioredoxin disulfide (R03105, EC 2.8.1.2). Catalysed by thiosulfate/3-mercaptopyruvate sulfurtransferase: AX767_15670.
- L-Cystine => Thiocysteine. L-Cystine + H2O <=> Pyruvate + Ammonia + Thiocysteine (R02408, EC 4.4.1.13). Catalysed by cysteine-S-conjugate beta-lyase: AX767_00680, AX767_01590.
- O-Phospho-L-serine <=> 3-Phosphonooxypyruvate. O-Phospho-L-serine + 2-Oxoglutarate <=> 3-Phosphonooxypyruvate + L-Glutamate (R04173, EC 2.6.1.52). Catalysed by phosphoserine aminotransferase: AX767_15995.
- 3-Phosphonooxypyruvate <=> 3-Phospho-D-glycerate. 3-Phospho-D-glycerate + NAD+ <=> 3-Phosphonooxypyruvate + NADH + H+ (R01513, EC 1.1.1.95). Catalysed by D-3-phosphoglycerate dehydrogenase / 2-oxoglutarate reductase: AX767_05120, AX767_18990.
- O-Phospho-L-serine => L-Cysteine. O-Phospho-L-serine + Hydrogen sulfide <=> L-Cysteine + Orthophosphate (R07274, EC 2.5.1.47). Catalysed by cysteine synthase: AX767_07165.
- O-Acetyl-L-serine => S-Sulfo-L-cysteine. O-Acetyl-L-serine + Thiosulfate <=> S-Sulfo-L-cysteine + Acetate (R03132, EC 2.5.1.144). Catalysed by S-sulfo-L-cysteine synthase (O-acetyl-L-serine-dependent): AX767_14710.
- (2R)-3-Sulfolactate <=> 3-Sulfopyruvate. (2R)-3-Sulfolactate + NAD+ <=> 3-Sulfopyruvate + NADH + H+ (R07136, EC 1.1.1.37). Catalysed by malate dehydrogenase: AX767_15285.

Modules complete in this genome
- Cysteine biosynthesis, serine => cysteine (M00021)
